One subsystem of AA6 (Toepfer-Lab/C7-maize-syncom), a genome-scale metabolic model of an organism or community that the file does not name: 5 reactions and 3 genes.
The model file names no subsystems; reactions are grouped by the subsystem or pathway that their identifiers have in BiGG, VMH, KEGG or MetaCyc, so a group may be only a fragment of its pathway.

- 3-Ureidoisobutyrate + H2O + 2 H+ -> L-3-Amino-isobutanoate + CO2 + Ammonium in the cytosol. Beta ureidopropionase, encoded by WP_079217585.1.
- H2O + O2 + Urate -> 5-Hydroxyisourate + Hydrogen peroxide + H+ in the cytosol. Urate oxidase (EC 1.7.3.3), encoded by WP_079214952.1.
- 5-Hydroxyisourate + H2O <-> 5-Hydroxy-2-oxo-4-ureido-2,5-dihydro-1H-imidazole-5-carboxylate in the cytosol. Hydroxyisourate hydrolase (EC 3.5.2.17), encoded by WP_079214190.1.
- 5-Hydroxy-2-oxo-4-ureido-2,5-dihydro-1H-imidazole-5-carboxylate + H+ -> Allantoin + CO2 in the cytosol. 2 oxo 4 hydroxy 4 carboxy 5 ureidoimidazoline decarboxylase  alltn R producing, spontaneous (no gene).
- Allantoin (alltn__R_c) <-> Allantoin (alltn_c) in the cytosol. Allantoin racemase, no gene assigned.

Genes: WP_079217585.1, WP_079214190.1, WP_079214952.1

Subsystem: Alternate Carbon and Nitrogen source, Nucleotide Metabolism